2098.79 (emmamglass/PATHGENN): Fatty acid elongation
Organism: Metamycoplasma hominis
10 reactions and 1 gene.
The model file names no subsystems; reactions are grouped by the subsystem or pathway that their identifiers have in BiGG, VMH, KEGG or MetaCyc, so a group may be only a fragment of its pathway.
The model names genes by KEGG entries, such as dex:HWD60_13890. These are probably homologs, not this organism's own genes.

1. Enoyl-Coa Hydratase (C8:0), EC 4.2.1.17, 4.2.1.74
   (S)-Hydroxyoctanoyl-CoA ⇌ (2E)-Octenoyl-CoA + H2O  (cytosol)
   Genes: dex:HWD60_13890

2. Enoyl-Coa Hydratase (C6:0), EC 4.2.1.-, 4.2.1.17, 4.2.1.74
   (S)-Hydroxyhexanoyl-CoA ⇌ (2E)-Hexenoyl-CoA + H2O  (cytosol)
   Genes: dex:HWD60_13890

3. Enoyl-Coa Hydratase (C14:0), EC 4.2.1.17, 4.2.1.74
   (S)-3-Hydroxytetradecanoyl-CoA ⇌ (2E)-Tetradecenoyl-CoA + H2O  (cytosol)
   Genes: dex:HWD60_13890

4. Enoyl-Coa Hydratase (C12:0), EC 4.2.1.17, 4.2.1.74
   (S)-3-Hydroxydodecanoyl-CoA ⇌ (2E)-Dodecenoyl-CoA + H2O  (cytosol)
   Genes: dex:HWD60_13890

5. Enoyl-Coa Hydratase (C10:0), EC 4.2.1.17, 4.2.1.74
   (S)-Hydroxydecanoyl-CoA ⇌ (2E)-Decenoyl-CoA + H2O  (cytosol)
   Genes: dex:HWD60_13890

6. (3S)-3-Hydroxyacyl-CoA hydro-lyase, EC 4.2.1.-, 4.2.1.134, 4.2.1.17
   (S)-3-Hydroxyacyl-CoA ⇌ trans-2-Enoyl-CoA + H2O  (cytosol)
   Genes: dex:HWD60_13890

7. Enoyl-Coa Hydratase (C16:0), EC 4.2.1.17, 4.2.1.74
   (S)-3-Hydroxyhexadecanoyl-CoA ⇌ (2E)-Hexadecenoyl-CoA + H2O  (cytosol)
   Genes: dex:HWD60_13890

8. Hexadecanoyl-Coa:Nadp+ Trans-2-Oxidoreductase, EC 1.3.1.38, 1.3.1.8
   NADP + Palmitoyl-CoA → (2E)-Hexadecenoyl-CoA + NADPH + H+  (cytosol)

9. (S)-3-Hydroxyhexadecanoyl-CoA:NAD+ oxidoreductase, EC 1.1.1.211, 1.1.1.35
   (S)-3-Hydroxyhexadecanoyl-CoA + NAD → NADH + H+ + 3-Oxopalmitoyl-CoA  (cytosol)

10. 3-ketoacyl-CoA thiolase, EC 2.3.1.155, 2.3.1.16
   3-Oxopalmitoyl-CoA + CoA → Acetyl-CoA + Myristoyl-CoA  (cytosol)